One subsystem of EcuniculiEcunIII-L (maureencarey/paradigm), a genome-scale metabolic model of an organism or community that the file does not name: 7 reactions and 3 genes.
The model file names no subsystems; reactions are grouped by the subsystem or pathway that their identifiers have in BiGG, VMH, KEGG or MetaCyc, so a group may be only a fragment of its pathway.

- NADP+ + D-Serine -> 2-Aminomalonate semialdehyde + H+ + NADPH in the cytoplasm. D-serine dehydrogenase, encoded by M970_081190-t41_1-p1. Rhea 30109, 30107; MetaNetX MNXR97797.
- 3-Phospho-D-glycerate + NAD+ -> 3-Phosphohydroxypyruvate + H+ + NADH in the cytoplasm. Phosphoglycerate dehydrogenase (EC 1.1.1.95), no gene assigned. Rhea 12642, 12641; KEGG R01513; MetaNetX MNXR102527.
- 3-Phosphohydroxypyruvate + L-Glutamate -> 2-Oxoglutarate + O-Phospho-L-serine in the cytoplasm. Phosphoserine transaminase (EC 2.6.1.52), no gene assigned. Rhea 14330, 14331; KEGG R04173; MetaNetX MNXR103225.
- H2O + O-Phospho-L-serine -> Phosphate + L-Serine in the cytoplasm. Phosphoserine phosphatase (L-serine) (EC 3.1.3.3), no gene assigned. Rhea 21209, 21211; KEGG R00582; MetaNetX MNXR103260.
- L-Serine + 5,6,7,8-Tetrahydrofolate -> Glycine + H2O + 5,10-Methylenetetrahydrofolate in the cytoplasm. Glycine hydroxymethyltransferase, reversible (EC 2.1.2.1), encoded by M970_010010-t41_1-p1. Rhea 15484, 15483; KEGG R00945; MetaNetX MNXR100142.
- Acetyl-CoA + Glycine -> L-2-Amino-3-oxobutanoate + CoA in the cytoplasm. Glycine C-acetyltransferase (EC 2.3.1.29, 2.3.1.37), encoded by M970_050710-t41_1-p1. Rhea 20736, 20738; KEGG R00371; MetaNetX MNXR100313.
- NADP+ + L-Serine -> 2-Aminomalonate semialdehyde + H+ + NADPH in the cytoplasm. L-serine dehydrogenase (EC 1.1.1.276), encoded by M970_081190-t41_1-p1. Rhea 21598, 21597; KEGG R06126; MetaNetX MNXR101242.

Subsystem: Glycine and Serine Metabolism